Pathway: Caprolactam degradation - Sphingomonas sp. LK11
KEGG pathway splk00930
Organism: Sphingomonas sp. LK11 (Prokaryotes > Bacteria > Alphaproteobacteria > Sphingomonas)
Derived from the reference map by orthology, which does not show that the pathway is active here.
Class: Metabolism > Xenobiotics biodegradation and metabolism

Reactions
  epsilon-Caprolactone => 6-Hydroxyhexanoic acid. epsilon-Caprolactone + H2O <=> 6-Hydroxyhexanoic acid (R03751, EC 3.1.1.17). Catalysed by gluconolactonase: AV944_06325.
  5-Carboxy-2-pentenoyl-CoA => (3S)-3-Hydroxyadipyl-CoA. 5-Carboxy-2-pentenoyl-CoA + H2O <=> (3S)-3-Hydroxyadipyl-CoA (R06942, EC 4.2.1.17). Catalysed by enoyl-CoA hydratase: AV944_16605.
